One subsystem of Path2Models BMID000000140614, a genome-scale metabolic model of Lactobacillus brevis (strain ATCC 367 / JCM 1170): 1 reaction and 1 gene.
The model assigns no subsystems; reactions are grouped by the KEGG pathway of their KEGG reaction, so a group may be only a fragment of its pathway. Arrows are two-way because the pipeline did not curate directions.

reaction | equation | compartment | EC | gene rule | PMID
Imidazole acetaldehyde:NAD+ oxidoreductase | 2 H(+) + NADH(2-) + imidazole-4-acetate <=> imidazole-4-acetaldehyde + H2O + NAD(+) | intracellular | 1.2.1.3 | MetaCyc_GJ8S_323_MONOMER | -

Subsystem: Histidine metabolism